One subsystem of AGORA 1.03 Prevotella denticola F0289, a genome-scale metabolic model of Prevotella denticola F0289: 10 reactions and 10 genes.

- acetate + ATP <=> Acetyl phosphate + ADP in the cytosol. acetate kinase (EC 2.7.2.1, 2.7.2.15), encoded by g.3366.peg.1788.
- Acetyl-CoA + phosphate <=> Acetyl phosphate + CoA in the cytosol. phosphotransacetylase (EC 2.3.1.8), encoded by g.3366.peg.1037.
- H2O + (R)-S-lactoylglutathionate(1-) => Reduced glutathione + H+ + (R)-lactate in the cytosol. Hydroxyacylglutathione Hydrolase (EC 3.1.2.6), encoded by g.3366.peg.1905.
- 2 Ferricytochrome c + (R)-lactate => 2 Ferrocytochrome C + 2 H+ + pyruvate in the cytosol. D-Lactate dehydrogenase irreversible, encoded by g.3366.peg.629.
- (R)-lactate + NAD+ <=> H+ + NADH + pyruvate in the cytosol. D-Lactate Dehydrogenase (EC 1.1.1.28), encoded by ((g.3366.peg.629)) or ((g.3366.peg.629)).
- CoA + pyruvate => Acetyl-CoA + Formate in the cytosol. pyruvate formate lyase (EC 2.3.1.54), encoded by ((g.3366.peg.736)) or ((g.3366.peg.663 or g.3366.peg.166)).
- Acetyl-CoA + CO2 + Reduced ferredoxin <=> CoA + Oxidized ferredoxin + H+ + pyruvate in the cytosol. Pyruvate-flavodoxin oxidoreductase (EC 1.2.7.-), encoded by g.3366.peg.670.
- (R)-lactate + Ubiquinone-8 => pyruvate + Ubiquinol-8 in the cytosol. D-lactate dehydrogenase, encoded by g.3366.peg.629.
- (S)-lactate => acetaldehyde + Formate in the cytosol. S lactate acetaldehyde lyase formate forming, irreversible, encoded by g.3366.peg.2463.
- (S)-malate(2-) + NADP+ => CO2 + NADPH + pyruvate in the cytosol. Malic Enzyme (NADP) (EC 1.1.1.40), encoded by g.3366.peg.499.

Subsystem: Pyruvate metabolism